Serinicoccus-marinus (paromita98/RECONSTRUCTION-OF-GENOME-SCALE-METABOLIC-MODEL): glycolysis IV (plant cytosol)
Organism: Serinicoccus marinus
36 reactions and 7 genes.

1. 2-phospho-D-glycerate hydro-lyase (phosphoenolpyruvate-forming), EC 4.2.1.11
   2-Phospho-D-glycerate ⇌ H2O + Phosphoenolpyruvate  (cytosol)
   Genes: NZ_CP043808_1_557646_558617

2. ATP:pyruvate 2-O-phosphotransferase, EC 2.7.1.40
   H+ + ADP + Phosphoenolpyruvate → Pyruvate + ATP  (cytosol)
   Genes: NZ_CP043808_1_1817738_1816320

3. GTP:pyruvate 2-O-phosphotransferase, EC 2.7.1.40
   H+ + Phosphoenolpyruvate + GDP → Pyruvate + GTP  (cytosol)
   Genes: NZ_CP043808_1_1817738_1816320

4. CTP:pyruvate 2-O-phosphotransferase, EC 2.7.1.40
   H+ + Phosphoenolpyruvate + CDP → Pyruvate + CTP  (cytosol)
   Genes: NZ_CP043808_1_1817738_1816320

5. CTP:D-fructose-6-phosphate 1-phosphotransferase, EC 2.7.1.11
   CTP + D-fructose-6-phosphate → H+ + CDP + D-fructose-1,6-bisphosphate  (cytosol)
   Genes: NZ_CP043808_1_3138181_3139197

6. D-fructose-1,6-bisphosphate D-glyceraldehyde-3-phosphate-lyase (glycerone-phosphate-forming), EC 4.1.2.13, 4.1.2.7
   D-fructose-1,6-bisphosphate ⇌ Glycerone-phosphate + Glyceraldehyde3-phosphate  (cytosol)

7. D-glyceraldehyde-3-phosphate aldose-ketose-isomerase, EC 5.3.1.1
   Glyceraldehyde3-phosphate ⇌ Glycerone-phosphate  (cytosol)
   Genes: NZ_CP043808_1_1777732_1776959

8. Sedoheptulose 1,7-bisphosphate D-glyceraldehyde-3-phosphate-lyase, EC 4.1.2.13, 4.1.2.7
   Sedoheptulose 1,7-bisphosphate ⇌ Glycerone-phosphate + D-Erythrose4-phosphate  (cytosol)

9. D-Fructose 1-phosphate D-glyceraldehyde-3-phosphate-lyase, EC 4.1.2.13, 4.1.2.7
   D-fructose-1-phosphate ⇌ Glycerone-phosphate + D-Glyceraldehyde  (cytosol)

10. beta-D-fructose-1,6-bisphosphate D-glyceraldehyde-3-phosphate-lyase (glycerone-phosphate-forming), EC 4.1.2.13, 4.1.2.7
   1,6-di-O-phosphonato-beta-D-fructofuranose ⇌ Glycerone-phosphate + Glyceraldehyde3-phosphate  (cytosol)

11. D-Glyceraldehyde-3-phosphate:NAD+ oxidoreductase(phosphorylating), EC 1.2.1.12
   Phosphate + NAD + Glyceraldehyde3-phosphate ⇌ H+ + NADH + 1,3-Bisphospho-D-glycerate  (cytosol)
   Genes: NZ_CP043808_1_1779949_1778963

12. ATP:3-phospho-D-glycerate 1-phosphotransferase, EC 2.7.2.3
   3-Phosphoglycerate + ATP ⇌ ADP + 1,3-Bisphospho-D-glycerate  (cytosol)
   Genes: NZ_CP043808_1_1778951_1777737

13. CTP:Sedoheptulose 7-phosphate 1-phosphotransferase, EC 2.7.1.11
   CTP + Sedoheptulose7-phosphate → H+ + CDP + Sedoheptulose 1,7-bisphosphate  (cytosol)
   Genes: NZ_CP043808_1_3138181_3139197

14. CTP:D-Tagatose 6-phosphate 1-phosphotransferase, EC 2.7.1.11
   CTP + D-Tagatose 6-phosphate → H+ + CDP + D-Tagatose 1,6-biphosphate  (cytosol)
   Genes: NZ_CP043808_1_3138181_3139197

15. CTP:D-fructose-6-phosphate 1-phosphotransferase, EC 2.7.1.11
   CTP + 6-O-phosphonato-beta-D-fructofuranose → H+ + CDP + 1,6-di-O-phosphonato-beta-D-fructofuranose  (cytosol)
   Genes: NZ_CP043808_1_3138181_3139197

16. UTP:pyruvate 2-O-phosphotransferase, EC 2.7.1.40
   H+ + UDP + Phosphoenolpyruvate → Pyruvate + UTP  (cytosol)
   Genes: NZ_CP043808_1_1817738_1816320

17. UTP:D-fructose-6-phosphate 1-phosphotransferase, EC 2.7.1.11
   UTP + D-fructose-6-phosphate → H+ + UDP + D-fructose-1,6-bisphosphate  (cytosol)
   Genes: NZ_CP043808_1_3138181_3139197

18. UTP:Sedoheptulose 7-phosphate 1-phosphotransferase, EC 2.7.1.11
   UTP + Sedoheptulose7-phosphate → H+ + UDP + Sedoheptulose 1,7-bisphosphate  (cytosol)
   Genes: NZ_CP043808_1_3138181_3139197

19. UTP:D-Tagatose 6-phosphate 1-phosphotransferase, EC 2.7.1.11
   UTP + D-Tagatose 6-phosphate → H+ + UDP + D-Tagatose 1,6-biphosphate  (cytosol)
   Genes: NZ_CP043808_1_3138181_3139197

20. UTP:D-fructose-6-phosphate 1-phosphotransferase, EC 2.7.1.11
   UTP + 6-O-phosphonato-beta-D-fructofuranose → H+ + UDP + 1,6-di-O-phosphonato-beta-D-fructofuranose  (cytosol)
   Genes: NZ_CP043808_1_3138181_3139197

21. ITP:pyruvate 2-O-phosphotransferase, EC 2.7.1.40
   H+ + Phosphoenolpyruvate + IDP → Pyruvate + ITP  (cytosol)
   Genes: NZ_CP043808_1_1817738_1816320

22. ITP:D-fructose-6-phosphate 1-phosphotransferase, EC 2.7.1.11
   ITP + D-fructose-6-phosphate → H+ + IDP + D-fructose-1,6-bisphosphate  (cytosol)
   Genes: NZ_CP043808_1_3138181_3139197

23. ITP:Sedoheptulose 7-phosphate 1-phosphotransferase, EC 2.7.1.11
   ITP + Sedoheptulose7-phosphate → H+ + IDP + Sedoheptulose 1,7-bisphosphate  (cytosol)
   Genes: NZ_CP043808_1_3138181_3139197

24. ITP:D-Tagatose 6-phosphate 1-phosphotransferase, EC 2.7.1.11
   ITP + D-Tagatose 6-phosphate → H+ + IDP + D-Tagatose 1,6-biphosphate  (cytosol)
   Genes: NZ_CP043808_1_3138181_3139197

25. ITP:D-fructose-6-phosphate 1-phosphotransferase, EC 2.7.1.11
   ITP + 6-O-phosphonato-beta-D-fructofuranose → H+ + IDP + 1,6-di-O-phosphonato-beta-D-fructofuranose  (cytosol)
   Genes: NZ_CP043808_1_3138181_3139197

26. dATP:pyruvate 2-O-phosphotransferase, EC 2.7.1.40
   H+ + Phosphoenolpyruvate + dADP → Pyruvate + dATP  (cytosol)
   Genes: NZ_CP043808_1_1817738_1816320

27. dGTP:pyruvate 2-O-phosphotransferase, EC 2.7.1.40
   H+ + Phosphoenolpyruvate + dGDP → Pyruvate + dGTP  (cytosol)
   Genes: NZ_CP043808_1_1817738_1816320

28. NTP:pyruvate O2-phosphotransferase, EC 2.7.1.40
   H+ + Phosphoenolpyruvate + NDP → Pyruvate + NTP  (cytosol)
   Genes: NZ_CP043808_1_1817738_1816320

29. ATP:D-fructose-6-phosphate 1-phosphotransferase, EC 2.7.1.11
   ATP + D-fructose-6-phosphate → H+ + ADP + D-fructose-1,6-bisphosphate  (cytosol)
   Genes: NZ_CP043808_1_3138181_3139197

30. diphosphate:D-fructose-6-phosphate 1-phosphotransferase, EC 2.7.1.90
   PPi + D-fructose-6-phosphate → Phosphate + H+ + D-fructose-1,6-bisphosphate  (cytosol)
   Genes: NZ_CP043808_1_3138181_3139197

31. 2-Phospho-D-glycerate 2,3-phosphomutase, EC 5.4.2.11, 3.1.3.13
   2-Phospho-D-glycerate ⇌ 3-Phosphoglycerate  (cytosol)
   Genes: NZ_CP043808_1_2774420_2773683

32. ATP:Sedoheptulose 7-phosphate 1-phosphotransferase, EC 2.7.1.11
   ATP + Sedoheptulose7-phosphate → H+ + ADP + Sedoheptulose 1,7-bisphosphate  (cytosol)
   Genes: NZ_CP043808_1_3138181_3139197

33. ATP:D-tagatose-6-phosphate 1-phosphotransferase, EC 2.7.1.144
   ATP + D-Tagatose 6-phosphate → H+ + ADP + D-Tagatose 1,6-biphosphate  (cytosol)
   Genes: NZ_CP043808_1_3138181_3139197

34. 3-Phospho-D-erythronate hydro-lyase, EC 4.2.1.11
   3-Phospho-D-erythronate ⇌ H2O + Phosphoenol-4-deoxy-3-tetrulosonate  (cytosol)
   Genes: NZ_CP043808_1_557646_558617

35. diphosphate:beta-D-fructose-6-phosphate 1-phosphotransferase, EC 2.7.1.90
   PPi + 6-O-phosphonato-beta-D-fructofuranose → Phosphate + H+ + 1,6-di-O-phosphonato-beta-D-fructofuranose  (cytosol)
   Genes: NZ_CP043808_1_3138181_3139197

36. ATP:D-fructose-6-phosphate 1-phosphotransferase, EC 2.7.1.11
   ATP + 6-O-phosphonato-beta-D-fructofuranose → H+ + ADP + 1,6-di-O-phosphonato-beta-D-fructofuranose  (cytosol)
   Genes: NZ_CP043808_1_3138181_3139197

Genes: NZ_CP043808_1_1817738_1816320, NZ_CP043808_1_557646_558617, NZ_CP043808_1_3138181_3139197, NZ_CP043808_1_1777732_1776959, NZ_CP043808_1_1779949_1778963, NZ_CP043808_1_1778951_1777737, NZ_CP043808_1_2774420_2773683